AGORA2 Staphylococcus aureus M0660: Transport, extracellular (part 2 of 2)
Organism: Staphylococcus aureus M0660
190 reactions and 149 genes.

reaction | equation | compartment | EC | gene rule | PMID
Glycyl-L-proline transport via ABC system | ATP [cytosol] + Glycylproline [extracellular space] + H2O [cytosol] -> ADP [cytosol] + Glycylproline [cytosol] + H+ [cytosol] + phosphate [cytosol] | several | - | (B458_RS17325 or B458_RS17305) or (B458_RS17295 or B458_RS17335) or (B458_RS17300 or B458_RS17320) or B458_RS05605 or (B458_RS07930 or B458_RS17310 or B458_RS17315) | -
Glycyl-L-tyrosine transport via ABC system | ATP [cytosol] + Glycyl-L-tyrosine [extracellular space] + H2O [cytosol] -> ADP [cytosol] + Glycyl-L-tyrosine [cytosol] + H+ [cytosol] + phosphate [cytosol] | several | - | (B458_RS17305 or B458_RS17325) or (B458_RS17335 or B458_RS17295) or (B458_RS17320 or B458_RS17300) or B458_RS05605 or (B458_RS07930 or B458_RS17315 or B458_RS17310) | -
Glycine Reversible Transport via Proton Symport | Glycine [extracellular space] + H+ [extracellular space] <-> Glycine [cytosol] + H+ [cytosol] | several | - | 1213722.3.2259_7.peg or 1213722.3.273_7.peg | -
H2O Transport via Diffusion | H2O [extracellular space] <-> H2O [cytosol] | several | - | - | -
h2s transport (diffusion) | Hydrogen sulfide [extracellular space] <-> Hydrogen sulfide [cytosol] | several | - | - | -
Heme transport via ABC system | ATP [cytosol] + H2O [cytosol] + Protoheme [extracellular space] -> ADP [cytosol] + H+ [cytosol] + Protoheme [cytosol] + phosphate [cytosol] | several | 3.6.3.41 | (B458_RS04205 or B458_RS07330 or B458_RS17535) and B458_RS04200 and B458_RS04195 | -
Mercury (Hg+2) ABC transporter | ATP [cytosol] + H2O [cytosol] + Hg2+ [cytosol] -> ADP [cytosol] + H+ [cytosol] + Hg2+ [extracellular space] + phosphate [cytosol] | several | - | B458_RS06045 | -
Transport of L-Histidine by Y+ Transporter | L-histidine [cytosol] <-> L-histidine [extracellular space] | several | - | 1213722.3.152_16.peg | -
L-isoleucine reversible transport via proton symport | H+ [extracellular space] + L-isoleucine [extracellular space] <-> H+ [cytosol] + L-isoleucine [cytosol] | several | - | B458_RS14035 or B458_RS07680 or B458_RS09380 | -
Transport of L-Isoleucine  via Sodium Symport | L-isoleucine [extracellular space] + Sodium [extracellular space] -> L-isoleucine [cytosol] + Sodium [cytosol] | several | - | 1213722.3.1922_27.peg | -
Inosine Transport in via Proton Symport, Reversible | H+ [extracellular space] + Inosine [extracellular space] <-> H+ [cytosol] + Inosine [cytosol] | several | - | B458_RS15050 | -
Lactose transport via PEP:Pyr PTS | Lactose [extracellular space] + Phosphoenolpyruvate [cytosol] -> Lactose 6-phosphate [cytosol] + Pyruvate [cytosol] | several | 2.8.3.1 | B458_RS04270 or B458_RS04275 or B458_RS04270 | -
L-leucine reversible transport via proton symport | H+ [extracellular space] + L-leucine [extracellular space] <-> H+ [cytosol] + L-leucine [cytosol] | several | - | B458_RS09380 or B458_RS14035 or B458_RS07680 | -
Transport of L-Leucine via Sodium Symport | L-leucine [extracellular space] + Sodium [extracellular space] -> L-leucine [cytosol] + Sodium [cytosol] | several | - | 1213722.3.1922_27.peg | -
L-lysine transport out via proton antiport (cytoplasm to extracellular) | H+ [extracellular space] + L-lysine [cytosol] -> H+ [cytosol] + L-lysine [extracellular space] | several | - | B458_RS16435 | -
L-Lactate Reversible Transport via Proton Symport | H+ [extracellular space] + L-lactate [extracellular space] <-> H+ [cytosol] + L-lactate [cytosol] | several | - | B458_RS07305 or B458_RS05115 | -
na1[c]/malate symporter | L-malate [extracellular space] + Sodium [extracellular space] <-> L-malate [cytosol] + Sodium [cytosol] | several | - | B458_RS06720 | -
L-malate reversible transport via proton symport | H+ [extracellular space] + L-malate [extracellular space] <-> H+ [cytosol] + L-malate [cytosol] | several | - | B458_RS06720 | -
maltohexaose transport via ABC system | ATP [cytosol] + H2O [cytosol] + Maltohexaose [extracellular space] -> ADP [cytosol] + H+ [cytosol] + Maltohexaose [cytosol] + phosphate [cytosol] | several | - | B458_RS07825 or B458_RS07830 or B458_RS07815 or B458_RS07820 | -
Maltotriose transport via ABC system | ATP [cytosol] + H2O [cytosol] + maltotriose [extracellular space] -> ADP [cytosol] + H+ [cytosol] + maltotriose [cytosol] + phosphate [cytosol] | several | 3.6.3 | B458_RS07825 and B458_RS07820 and B458_RS07815 and B458_RS07830 | -
maltose transport via ABC system | ATP [cytosol] + H2O [cytosol] + Maltose [extracellular space] -> ADP [cytosol] + H+ [cytosol] + Maltose [cytosol] + phosphate [cytosol] | several | 3.6.3.19 | B458_RS07815 or B458_RS07815 or (B458_RS07830 and B458_RS07820 and B458_RS07825) | -
maltose transport via PEP:Pyr PTS | Maltose [extracellular space] + Phosphoenolpyruvate [cytosol] -> Maltose 6-phosphate [cytosol] + Pyruvate [cytosol] | several | - | unknown gene and B458_RS07955 and B458_RS07955 and B458_RS17760 | -
Mannose-6-phosphate transport via phosphate antiport | D-Mannose 6-phosphate [extracellular space] + 2 phosphate [cytosol] -> D-Mannose 6-phosphate [cytosol] + 2 phosphate [extracellular space] | several | - | B458_RS07855 | -
mannose transport via ABC transporter | ATP [cytosol] + H2O [cytosol] + D-Mannose [extracellular space] -> ADP [cytosol] + H+ [cytosol] + D-Mannose [cytosol] + phosphate [cytosol] | several | - | - | -
D-mannose transport via PEP:Pyr PTS | D-Mannose [extracellular space] + Phosphoenolpyruvate [cytosol] -> D-Mannose 6-phosphate [cytosol] + Pyruvate [cytosol] | several | - | B458_RS17760 and B458_RS06460 and B458_RS06460 and unknown gene and B458_RS06460 | -
L-methionyl-L-alanine transport via ABC system | ATP [cytosol] + H2O [cytosol] + L-methionyl-L-alanine [extracellular space] -> ADP [cytosol] + H+ [cytosol] + L-methionyl-L-alanine [cytosol] + phosphate [cytosol] | several | - | (B458_RS17305 or B458_RS17325) or (B458_RS17335 or B458_RS17295) or (B458_RS17300 or B458_RS17320) or B458_RS05605 or (B458_RS17310 or B458_RS17315 or B458_RS07930) | -
D-methionine transport via ABC system | ATP [cytosol] + H2O [cytosol] + D-Methionine [extracellular space] -> ADP [cytosol] + H+ [cytosol] + D-Methionine [cytosol] + phosphate [cytosol] | several | - | (B458_RS14670 or B458_RS16505) and unknown gene and (B458_RS16500 or B458_RS14665) | -
L-methionine S-oxide transport via ABC system | ATP [cytosol] + H2O [cytosol] + L-Methionine Sulfoxide [extracellular space] -> ADP [cytosol] + H+ [cytosol] + L-Methionine Sulfoxide [cytosol] + phosphate [cytosol] | several | - | (B458_RS14670 or B458_RS16505) and unknown gene and (B458_RS16500 or B458_RS14665) | -
L-methionine R-oxide transport via ABC system | ATP [cytosol] + H2O [cytosol] + L-methionine-R-sulfoxide [extracellular space] -> ADP [cytosol] + H+ [cytosol] + L-methionine-R-sulfoxide [cytosol] + phosphate [cytosol] | several | - | (B458_RS14665 or B458_RS16500) and (B458_RS14670 or B458_RS16505) and unknown gene | -
L-methionine transport via ABC system | ATP [cytosol] + H2O [cytosol] + L-methionine [extracellular space] -> ADP [cytosol] + H+ [cytosol] + L-methionine [cytosol] + phosphate [cytosol] | several | - | 1213722.3.1332_23.peg or 1213722.3.514_28.peg or 1213722.3.516_26.peg or 1213722.3.979_23.peg | -
L-methionine reversible transport via proton symport | H+ [extracellular space] + L-methionine [extracellular space] <-> H+ [cytosol] + L-methionine [cytosol] | several | - | 1213722.3.162.peg | -
Menaquinone Secretion/ Uptake (Menaquinone 8) | Menaquinone 8 [cytosol] <-> Menaquinone 8 [extracellular space] | several | - | - | -
mannitol transport via PEP:Pyr PTS | D-Mannitol [extracellular space] + Phosphoenolpyruvate [cytosol] -> D-Mannitol 1-phosphate [cytosol] + Pyruvate [cytosol] | several | - | B458_RS17760 and B458_RS13480 and B458_RS13470 and B458_RS13470 and unknown gene | -
manganese transport via ABC system | ATP [cytosol] + H2O [cytosol] + Mn2+ [extracellular space] -> ADP [cytosol] + H+ [cytosol] + Mn2+ [cytosol] + phosphate [cytosol] | several | 3.6.3.35 | B458_RS15590 and B458_RS15595 and unknown gene and B458_RS15600 | -
manganese transport in via proton symport | H+ [extracellular space] + Mn2+ [extracellular space] -> H+ [cytosol] + Mn2+ [cytosol] | several | - | B458_RS17865 | -
Menaquinone 7 secretion | Menaquinone 7 [cytosol] -> Menaquinone 7 [extracellular space] | several | - | - | -
Nicotinic acid transport by proton symport reversible | H+ [cytosol] + Nicotinate [cytosol] <-> H+ [extracellular space] + Nicotinate [extracellular space] | several | - | - | -
sodium transport out via proton antiport | H+ [extracellular space] + Sodium [cytosol] -> H+ [cytosol] + Sodium [extracellular space] | several | - | (B458_RS05470 or B458_RS15580 or B458_RS17400) or (B458_RS04785 and (B458_RS17400 or B458_RS15580 or B458_RS05470)) | -
Nicotinamide transport by proton symport reversible | H+ [cytosol] + Nicotinamide [cytosol] <-> H+ [extracellular space] + Nicotinamide [extracellular space] | several | - | - | -
Transport of Ammonium ion | Ammonium [extracellular space] <-> Ammonium [cytosol] | several | 3.2.1.18 | - | -
nickel transport via ABC system | ATP [cytosol] + H2O [cytosol] + nickel [extracellular space] -> ADP [cytosol] + H+ [cytosol] + nickel [cytosol] + phosphate [cytosol] | several | 3.6.3.24 | B458_RS06735 | -
nitrate transport in via proton symport | H+ [extracellular space] + Nitrate [extracellular space] -> H+ [cytosol] + Nitrate [cytosol] | several | - | B458_RS05215 | -
nitrate transport in via nitrite antiport | Nitrite [cytosol] + Nitrate [extracellular space] -> Nitrite [extracellular space] + Nitrate [cytosol] | several | - | 1213722.3.224_15.peg | -
O2 transport in via diffusion | O2 [extracellular space] -> O2 [cytosol] | several | - | - | -
Lead (Pb+2) ABC transporter | ATP [cytosol] + H2O [cytosol] + Lead [cytosol] -> ADP [cytosol] + H+ [cytosol] + Lead [extracellular space] + phosphate [cytosol] | several | - | B458_RS06045 | -
pimelate transport via diffusion, reversible | Pimelate [extracellular space] <-> Pimelate [cytosol] | several | - | - | -
phosphate transport via ABC system | ATP [cytosol] + H2O [cytosol] + phosphate [extracellular space] -> ADP [cytosol] + H+ [cytosol] + 2 phosphate [cytosol] | several | 3.6.3.27 | B458_RS09275 and B458_RS09280 and B458_RS09285 and B458_RS09290 | -
PIt6b irreversible | H+ [extracellular space] + phosphate [extracellular space] -> H+ [cytosol] + phosphate [cytosol] | several | - | B458_RS15755 | -
PIt7ir | 3 Sodium [extracellular space] + phosphate [extracellular space] -> 3 Sodium [cytosol] + phosphate [cytosol] | several | - | B458_RS07280 | -
Pantothenate sodium symporter | Sodium [extracellular space] + (R)-Pantothenate [extracellular space] -> Sodium [cytosol] + (R)-Pantothenate [cytosol] | several | - | 1213722.3.2462_1.peg | -
Diphosphate export via proton symport | H+ [cytosol] + Diphosphate [cytosol] -> H+ [extracellular space] + Diphosphate [extracellular space] | several | - | B458_RS15755 | -
Transport of Proline via Pat4 | L-proline [extracellular space] <-> L-proline [cytosol] | several | - | B458_RS15310 | -
L proline transport in via proton symport | H+ [extracellular space] + L-proline [extracellular space] -> H+ [cytosol] + L-proline [cytosol] | several | - | B458_RS15310 | -
Na+/Proline-L Symporter | Sodium [extracellular space] + L-proline [extracellular space] -> Sodium [cytosol] + L-proline [cytosol] | several | - | B458_RS12200 | -
Putrescine-ABC transport | ATP [cytosol] + H2O [cytosol] + Putrescine [extracellular space] -> ADP [cytosol] + H+ [cytosol] + phosphate [cytosol] + Putrescine [cytosol] | several | 3.6.3.31 | unknown gene and B458_RS17845 and B458_RS17835 and B458_RS17840 and unknown genes and B458_RS17850 | -
riboflavin transport in via proton symport reversible | H+ [extracellular space] + Riboflavin [extracellular space] <-> H+ [cytosol] + Riboflavin [cytosol] | several | - | B458_RS09745 | -
salicin transport via PEP:Pyr PTS | Phosphoenolpyruvate [cytosol] + Salicin [extracellular space] -> Pyruvate [cytosol] + Salicin 6-phosphate [cytosol] | several | - | unknown genes and B458_RS17760 and unknown genes | -
D sorbitol transport via PEPPyr PTS | Phosphoenolpyruvate [cytosol] + D-glucitol [extracellular space] -> Pyruvate [cytosol] + D-Sorbitol 6-phosphate [cytosol] | several | - | unknown gene and B458_RS17760 and unknown genes | -
L-serine reversible transport via proton symport | H+ [extracellular space] + L-serine [extracellular space] <-> H+ [cytosol] + L-serine [cytosol] | several | - | B458_RS05465 or B458_RS11015 | -
Siroheme transport via ABC system | ATP [cytosol] + H2O [cytosol] + Siroheme [extracellular space] -> ADP [cytosol] + H+ [cytosol] + phosphate [cytosol] + Siroheme [cytosol] | several | - | - | -
sulfate transport in via proton symport | H+ [extracellular space] + sulfate [extracellular space] <-> H+ [cytosol] + sulfate [cytosol] | several | - | - | -
spermidine transport via ABC system | ATP [cytosol] + H2O [cytosol] + Spermidine [extracellular space] -> ADP [cytosol] + H+ [cytosol] + phosphate [cytosol] + Spermidine [cytosol] | several | 3.6.3.31 | B458_RS17840 and B458_RS17835 and unknown gene and B458_RS17845 and B458_RS17850 and unknown genes | -
succinate transport via proton symport | H+ [extracellular space] + Succinate [extracellular space] <-> H+ [cytosol] + Succinate [cytosol] | several | - | - | -
sucrose transport via PEP:Pyr PTS | Phosphoenolpyruvate [cytosol] + Sucrose [extracellular space] -> Pyruvate [cytosol] + Sucrose 6-phosphate [cytosol] | several | 2.7.1.69 | B458_RS05170 and B458_RS17760 and unknown gene and B458_RS05170 | -
Thymidine Transport in via Proton Symport Reversible | H+ [extracellular space] + Thymidine [extracellular space] <-> H+ [cytosol] + Thymidine [cytosol] | several | - | B458_RS15050 | -
Thymidine Transport in via Sodium Symport | Sodium [extracellular space] + Thymidine [extracellular space] -> Sodium [cytosol] + Thymidine [cytosol] | several | - | B458_RS14065 | -
thiamine transport via ABC system | ATP [cytosol] + H2O [cytosol] + Thiamin [extracellular space] -> ADP [cytosol] + H+ [cytosol] + phosphate [cytosol] + Thiamin [cytosol] | several | - | - | -
Thiamine Transport in via Proton Antiport | H+ [cytosol] + Thiamin [extracellular space] <-> H+ [extracellular space] + Thiamin [cytosol] | several | - | - | -
Trimethylamine N-oxide transport via proton symport, reversible | H+ [extracellular space] + Trimethylamine N-oxide [extracellular space] <-> H+ [cytosol] + Trimethylamine N-oxide [cytosol] | several | - | - | -
Trimethylamine transport via proton symport, reversible | H+ [extracellular space] + trimethylamine [extracellular space] <-> H+ [cytosol] + trimethylamine [cytosol] | several | - | - | -
trehalose transport via PEP:Pyr PTS | Phosphoenolpyruvate [cytosol] + Trehalose [extracellular space] -> Pyruvate [cytosol] + alpha,alpha-Trehalose 6-phosphate [cytosol] | several | 2.7.1.69 | B458_RS17760 and B458_RS14725 and unknown gene and B458_RS14725 | -
uracil transport in via proton symport | H+ [extracellular space] + uracil [extracellular space] -> H+ [cytosol] + uracil [cytosol] | several | - | B458_RS08345 | -
Urea Transport via Facilitate Diffusion | Urea [extracellular space] <-> Urea [cytosol] | several | - | B458_RS04720 | -
Uridine Transport in via Proton Symport Reversible | H+ [extracellular space] + Uridine [extracellular space] <-> H+ [cytosol] + Uridine [cytosol] | several | - | B458_RS15050 | -
Uridine Transport in via Sodium Symport | Sodium [extracellular space] + Uridine [extracellular space] -> Sodium [cytosol] + Uridine [cytosol] | several | - | B458_RS14065 | -
L-valine reversible transport via proton symport | H+ [extracellular space] + L-valine [extracellular space] <-> H+ [cytosol] + L-valine [cytosol] | several | - | B458_RS09380 or B458_RS14035 or B458_RS07680 | -
L-Valine Transport in via Sodium Symport | Sodium [extracellular space] + L-valine [extracellular space] -> Sodium [cytosol] + L-valine [cytosol] | several | - | 1213722.3.1922_27.peg | -
xanthine transport in via proton symport | H+ [extracellular space] + Xanthine [extracellular space] -> H+ [cytosol] + Xanthine [cytosol] | several | - | 1213722.3.932.peg | -
zinc transport via ABC system | ATP [cytosol] + H2O [cytosol] + Zinc [extracellular space] -> ADP [cytosol] + H+ [cytosol] + phosphate [cytosol] + Zinc [cytosol] | several | 3.6.3.5 | B458_RS10360 and unknown gene and B458_RS10365 | -
Major Facilitator (Mfs) Tcdb:2.A.18.6.3 | L-glutamate [extracellular space] + Sodium [extracellular space] -> L-glutamate [cytosol] + Sodium [cytosol] | several | - | B458_RS05005 | -
Free Diffusion | formaldehyde [extracellular space] <-> formaldehyde [cytosol] | several | - | - | -
Major Facilitator(MFS) TCDB:2.A.1.14.6 | Chloride [extracellular space] <-> Chloride [cytosol] | several | - | - | -
7-Aminoclonazepam transport, reversible, hypothetical reaction | 7-Aminoclonazepam [extracellular space] <-> 7-Aminoclonazepam [cytosol] | several | - | - | -
7-Amino Nitrozepam transport, reversible, hypothetical reaction | 7-Amino Nitrozepam [extracellular space] <-> 7-Amino Nitrozepam [cytosol] | several | - | - | -
Chloramphenicol transport, reversible, hypothetical reaction | Chloramphenicol [extracellular space] <-> Chloramphenicol [cytosol] | several | - | - | -
Clonazepam transport, reversible, hypothetical reaction | Clonazepam [extracellular space] <-> Clonazepam [cytosol] | several | - | - | -
Nitrosochloramphenicol transport, reversible, hypothetical reaction | Nitrosochloramphenicol [extracellular space] <-> Nitrosochloramphenicol [cytosol] | several | - | - | -
Nitrazepam transport, reversible, hypothetical reaction | Nitrazepam, Benzalin, Neozepam [extracellular space] <-> Nitrazepam, Benzalin, Neozepam [cytosol] | several | - | - | -
Adenosylcobalamin transport via ABC system | Adenosylcobalamin [extracellular space] + ATP [cytosol] + H2O [cytosol] -> Adenosylcobalamin [cytosol] + ADP [cytosol] + H+ [cytosol] + phosphate [cytosol] | several | - | 1213722.3.1129_55.peg or 1213722.3.12_55.peg | -
Release of B12 by SIMPle Diffusion | Adenosylcobalamin [cytosol] -> Adenosylcobalamin [extracellular space] | several | - | - | -
Cob(1)alamin transport via ABC system | ATP [cytosol] + Cob(I)alamin [extracellular space] + H2O [cytosol] -> ADP [cytosol] + Cob(I)alamin [cytosol] + H+ [cytosol] + phosphate [cytosol] | several | 3.6.3.33 | - | -
Cobalamin secretion | Cob(I)alamin [cytosol] -> Cob(I)alamin [extracellular space] | several | - | - | -
Copper transport via ABC system | ATP [cytosol] + Cu2+ [extracellular space] + H2O [cytosol] -> ADP [cytosol] + Cu2+ [cytosol] + H+ [cytosol] + phosphate [cytosol] | several | 3.6.3.4 | B458_RS06045 | -
Copper export via ATPase | ATP [cytosol] + Cu2+ [cytosol] + H2O [cytosol] -> ADP [cytosol] + Cu2+ [extracellular space] + H+ [cytosol] + phosphate [cytosol] | several | 3.6.3, 3.6.3.4 | B458_RS06045 | -
H+/K+ Gastric/Non-Gastric P-ATPase And ABC ATPase | ATP [cytosol] + H2O [cytosol] + potassium [extracellular space] -> ADP [cytosol] + H+ [extracellular space] + potassium [cytosol] + phosphate [cytosol] | several | 3.6.3.10, 3.6.3.12 | (B458_RS13100 or B458_RS07145) or (B458_RS13105 or B458_RS07140) or (B458_RS13095 or B458_RS07150) | -
potassium transport via uniport reversible (facilitated diffusion) | potassium [extracellular space] <-> potassium [cytosol] | several | - | - | -
potassium proton antiporter irreversible | H+ [extracellular space] + potassium [cytosol] -> H+ [cytosol] + potassium [extracellular space] | several | - | B458_RS17780 | -
ammonium transport out via K+ antiport | potassium [cytosol] + Ammonium [extracellular space] -> potassium [extracellular space] + Ammonium [cytosol] | several | - | B458_RS12910 | -
magnesium transport via ABC system | ATP [cytosol] + H2O [cytosol] + magnesium [extracellular space] -> ADP [cytosol] + H+ [cytosol] + magnesium [cytosol] + phosphate [cytosol] | several | 3.6.3.2 | - | -
magnesium transport in/out via permease (no H+) | magnesium [cytosol] <-> magnesium [extracellular space] | several | - | B458_RS05015 or B458_RS05165 | -
D-ribose transport out via ABC system | ATP [cytosol] + H2O [cytosol] + D-ribose [cytosol] -> ADP [cytosol] + H+ [cytosol] + phosphate [cytosol] + D-ribose [extracellular space] | several | - | unknown genes and B458_RS13860 and unknown gene | -
D-ribose transport via ABC system | ATP [cytosol] + H2O [cytosol] + D-ribose [extracellular space] -> ADP [cytosol] + H+ [cytosol] + phosphate [cytosol] + D-ribose [cytosol] | several | 3.6.3.17 | (B458_RS13860 and unknown genes or B458_RS13865 | -